Path2Models BMID000000140849: Fluorobenzoate degradation
Organism: Alicyclobacillus acidocaldarius (strain Tc-4-1)
2 reactions and 1 gene.
The model assigns no subsystems; reactions are grouped by the KEGG pathway of their KEGG reaction, so a group may be only a fragment of its pathway. Arrows are two-way because the pipeline did not curate directions.

- H2O + 4-Fluoromuconolactone ⇌ 2 H(+) + maleylacetate + fluoride in the intracellular. 4-fluoromuconolactone lactonohydrolase (EC 3.1.1.45), encoded by TC41_2873. KEGG R08121.
- H2O + 5-Fluoromuconolactone ⇌ 2 H(+) + maleylacetate + fluoride in the intracellular. 5-fluoromuconolactone lactonohydrolase (EC 3.1.1.45), encoded by TC41_2873. KEGG R08120.